modelPtHT (jdtibochab/sensitivityAnalysis): Transport, mitochondria
Organism: Phaeodactylum tricornutum CCAP 1055/1
100 reactions and 23 genes.

1. Dicarboxylate/tricarboxylate carrier (oaa:icit), mitochondrial
   Oxaloacetate [cytosol] + Isocitrate [mitochondrion] <=> Oxaloacetate [mitochondrion] + Isocitrate [cytosol]
   Genes: PHATRDRAFT_23908

2. Dicarboxylate/tricarboxylate carrier (akg:icit), mitochondrial
   2-Oxoglutarate [cytosol] + Isocitrate [mitochondrion] <=> 2-Oxoglutarate [mitochondrion] + Isocitrate [cytosol]
   Genes: PHATRDRAFT_23908

3. Dicarboxylate/tricarboxylate carrier (oaa:akg), mitochondrial
   2-Oxoglutarate [mitochondrion] + Oxaloacetate [cytosol] <=> 2-Oxoglutarate [cytosol] + Oxaloacetate [mitochondrion]
   Genes: PHATRDRAFT_23908

4. Dicarboxylate/tricarboxylate carrier (mal:akg), mitochondrial
   2-Oxoglutarate [mitochondrion] + L-Malate [cytosol] <=> 2-Oxoglutarate [cytosol] + L-Malate [mitochondrion]
   Genes: PHATRDRAFT_23908

5. Dicarboxylate/tricarboxylate carrier (akg:cit), mitochondrial
   2-Oxoglutarate [cytosol] + Citrate [mitochondrion] <=> 2-Oxoglutarate [mitochondrion] + Citrate [cytosol]
   Genes: PHATRDRAFT_23908

6. Citrate transport  mitochondrial
   L-Malate [mitochondrion] + Citrate [cytosol] <=> L-Malate [cytosol] + Citrate [mitochondrion]
   Genes: PHATRDRAFT_23908

7. Dicarboxylate/tricarboxylate carrier (oaa:cit), mitochondrial
   Oxaloacetate [cytosol] + Citrate [mitochondrion] <=> Oxaloacetate [mitochondrion] + Citrate [cytosol]
   Genes: PHATRDRAFT_23908

8. Citrate transport  mitochondrial
   Citrate [cytosol] + Isocitrate [mitochondrion] <=> Citrate [mitochondrion] + Isocitrate [cytosol]
   Genes: PHATRDRAFT_23908

9. Dicarboxylate/tricarboxylate carrier (mal:icit), mitochondrial
   L-Malate [cytosol] + Isocitrate [mitochondrion] <=> L-Malate [mitochondrion] + Isocitrate [cytosol]
   Genes: PHATRDRAFT_23908

10. Dicarboxylate/tricarboxylate carrier (mal:oaa), mitochondrial
   Oxaloacetate [cytosol] + L-Malate [mitochondrion] <=> Oxaloacetate [mitochondrion] + L-Malate [cytosol]
   Genes: PHATRDRAFT_23908

11. Triose Phosphate: Pi antiporter, mitochondria
   Phosphate [mitochondrion] + Glyceraldehyde 3-phosphate [cytosol] <=> Phosphate [cytosol] + Glyceraldehyde 3-phosphate [mitochondrion]
   Genes: TPT2

12. Phosphoglycerate: Pi antiporter, mitochondria
   Phosphate [mitochondrion] + D-Glycerate 2-phosphate [cytosol] <=> Phosphate [cytosol] + D-Glycerate 2-phosphate [mitochondrion]
   Genes: TPT2

13. Pyruvate mitochondrial transport via proton symport
   H+ [cytosol] + Pyruvate [cytosol] <=> H+ [mitochondrion] + Pyruvate [mitochondrion]
   Genes: Phatr3_EG02269

14. 6-Phosphogluconate: Pi antiporter
   Phosphate [mitochondrion] + 6-Phospho-D-gluconate [cytosol] <=> Phosphate [cytosol] + 6-Phospho-D-gluconate [mitochondrion]

15. Ethanolamine transport to cytoplasm from mito
   Ethanolamine [mitochondrion] <=> Ethanolamine [cytosol]

16. Choline transport via diffusion (cytosol to mitochondria)
   Choline [cytosol] <=> Choline [mitochondrion]

17. Phosphocholine transport to mito from cytoplasm
   Choline phosphate [mitochondrion] <=> Choline phosphate [cytosol]

18. Trimethyl lysine transport (Cytosol to mitochondria)
   N6,N6,N6-Trimethyl-L-lysine [cytosol] <=> N6,N6,N6-Trimethyl-L-lysine [mitochondrion]

19. Urea active transporter, mitochondrial
   Sodium [cytosol] + Urea [cytosol] <=> Sodium [mitochondrion] + Urea [mitochondrion]
   Genes: PHATRDRAFT_39772

20. 2 oxoadipate transport out of mitochondria via diffusion
   2 Oxoadipate [mitochondrion] <=> 2 Oxoadipate [cytosol]

21. Dimethylglycine transport via diffusion (cytosol to mitochondria)
   N,N-Dimethylglycine [cytosol] <=> N,N-Dimethylglycine [mitochondrion]

22. Homocysteine transport, mitochondria
   L-Homocysteine [cytosol] <=> L-Homocysteine [mitochondrion]

23. L-galactono-1,4-lactone transport between mito and cytosol
   L-Galactono-1,4-lactone [cytosol] <=> L-Galactono-1,4-lactone [mitochondrion]

24. Ascorbate transport between mito and cytosol
   L-Ascorbate [cytosol] <=> L-Ascorbate [mitochondrion]

25. 5-Methylthioadenosine transport via diffusion, mitochondria
   5-Methylthioadenosine [cytosol] <=> 5-Methylthioadenosine [mitochondrion]

26. 5-methylthio-d-ribose transport between mito and cytosol
   5-Methylthio-D-ribose [cytosol] <=> 5-Methylthio-D-ribose [mitochondrion]

27. CO2 transport  diffusion   mitochondrial
   CO2 [cytosol] <=> CO2 [mitochondrion]

28. Na/HCO3 transport, mitochondria
   Sodium [cytosol] + Bicarbonate [cytosol] => Sodium [mitochondrion] + Bicarbonate [mitochondrion]
   Genes: SLC4A_2

29. Hydroxymethylglutaryl CoA reversible mitochondrial transport
   Hydroxymethylglutaryl CoA [cytosol] <=> Hydroxymethylglutaryl CoA [mitochondrion]

30. Geranyl diphosphate transport to mitochondria from cytosol
   Geranyl diphosphate [cytosol] <=> Geranyl diphosphate [mitochondrion]

31. Isopentenyl diphosphate transport  mitochondrial
   Isopentenyl diphosphate [cytosol] <=> Isopentenyl diphosphate [mitochondrion]

32. Glutamate:Na+ symporter, mitochondrial
   L-Glutamate [cytosol] + Sodium [cytosol] <=> L-Glutamate [mitochondrion] + Sodium [mitochondrion]
   Genes: PHATRDRAFT_50149 or Phatr3_EG02011

33. Vacuolar amino acid transporter (gln-L), mitochondrial
   H+ [cytosol] + L-Glutamine [cytosol] <=> H+ [mitochondrion] + L-Glutamine [mitochondrion]
   Genes: PHATRDRAFT_49568 or PHATRDRAFT_9355

34. Neutral amino acid transporter (ala-L), mitochondrial
   Sodium [cytosol] + L-Alanine [cytosol] <=> Sodium [mitochondrion] + L-Alanine [mitochondrion]
   Genes: PHATRDRAFT_49073 or PHATRDRAFT_47653

35. Aspartate:Na+ symporter, mitochondrial
   Sodium [cytosol] + L-Aspartate [cytosol] <=> Sodium [mitochondrion] + L-Aspartate [mitochondrion]
   Genes: PHATRDRAFT_50149 or Phatr3_EG02011

36. Asparagine:Na+ symporter, mitochondrial
   Sodium [mitochondrion] + L-Asparagine [mitochondrion] <=> Sodium [cytosol] + L-Asparagine [cytosol]
   Genes: PHATRDRAFT_49073

37. Neutral amino acid transporter (gly), mitochondrial
   Sodium [cytosol] + Glycine [cytosol] <=> Sodium [mitochondrion] + Glycine [mitochondrion]
   Genes: PHATRDRAFT_49073 or PHATRDRAFT_47653

38. Neutral amino acid transporter (thr-L), mitochondrial
   Sodium [cytosol] + L-Threonine [cytosol] <=> Sodium [mitochondrion] + L-Threonine [mitochondrion]
   Genes: PHATRDRAFT_49073 or PHATRDRAFT_47653

39. Neutral amino acid transporter (ser-L), mitochondrial
   Sodium [cytosol] + L-Serine [cytosol] <=> Sodium [mitochondrion] + L-Serine [mitochondrion]
   Genes: PHATRDRAFT_49073 or PHATRDRAFT_47653

40. Amino acid transporter (Cys-L), mitochondrial
   H+ [mitochondrion] + L-Cysteine [mitochondrion] <=> H+ [cytosol] + L-Cysteine [cytosol]
   Genes: PHATRDRAFT_49568 or PHATRDRAFT_9355

41. Methionine mitochondrial transport via proton symport
   H+ [mitochondrion] + L-Methionine [mitochondrion] <=> H+ [cytosol] + L-Methionine [cytosol]
   Genes: PHATRDRAFT_49568 or PHATRDRAFT_9355

42. Amino acid transporter (Val-L), mitochondrial
   Sodium [mitochondrion] + L-Valine [mitochondrion] <=> Sodium [cytosol] + L-Valine [cytosol]
   Genes: PHATRDRAFT_15324

43. Amino acid transporter (Leu-L), mitochondrial
   Sodium [mitochondrion] + L-Leucine [mitochondrion] <=> Sodium [cytosol] + L-Leucine [cytosol]
   Genes: PHATRDRAFT_49568 or PHATRDRAFT_9355

44. Amino acid transporter (Ile-L), mitochondrial
   Sodium [mitochondrion] + L-Isoleucine [mitochondrion] <=> Sodium [cytosol] + L-Isoleucine [cytosol]
   Genes: PHATRDRAFT_49568 or PHATRDRAFT_9355

45. Lysine mitochondrial transport via proton symport
   H+ [cytosol] + L-Lysine [cytosol] <=> H+ [mitochondrion] + L-Lysine [mitochondrion]
   Genes: PHATRDRAFT_15324

46. Phenylalanine mitochondrial transport via proton symport
   H+ [mitochondrion] + L-Phenylalanine [mitochondrion] <=> H+ [cytosol] + L-Phenylalanine [cytosol]
   Genes: PHATRDRAFT_49568 or PHATRDRAFT_9355

47. Tyrosine mitochondrial transport via proton symport
   H+ [cytosol] + L-Tyrosine [cytosol] <=> H+ [mitochondrion] + L-Tyrosine [mitochondrion]
   Genes: PHATRDRAFT_49568 or PHATRDRAFT_9355 or PHATRDRAFT_36976

48. Glycolate transport, mitochondria
   Glycolate [cytosol] => Glycolate [mitochondrion]

49. O2 transport  diffusion
   O2 [cytosol] <=> O2 [mitochondrion]

50. H2O transport  mitochondrial
   H2O [cytosol] <=> H2O [mitochondrion]

51. Citrulline transport via diffusion, mitochondria
   L-Citrulline [mitochondrion] <=> L-Citrulline [cytosol]

52. Carbamoyl phosphate transport via diffusion, mitochondria
   Carbamoyl phosphate [cytosol] <=> Carbamoyl phosphate [mitochondrion]

53. 3  4 hydroxyphenyl pyruvate mitochondrial transport via proton symport
   H+ [cytosol] + 3-(4-Hydroxyphenyl)pyruvate [cytosol] => H+ [mitochondrion] + 3-(4-Hydroxyphenyl)pyruvate [mitochondrion]

54. 4-Methyl-2-oxopentanoate transport via diffusion, mitochondria
   4-Methyl-2-oxopentanoate [cytosol] <=> 4-Methyl-2-oxopentanoate [mitochondrion]

55. 3 Carboxy 4 methyl 2 oxopentanoate transport  diffusion  mitochondrial
   3-Carboxy-4-methyl-2-oxopentanoate [cytosol] <=> 3-Carboxy-4-methyl-2-oxopentanoate [mitochondrion]

56. 3 Methyl 2 oxopentanoate transport  diffusion  mitochondrial
   (S)-3-Methyl-2-oxopentanoate [cytosol] <=> (S)-3-Methyl-2-oxopentanoate [mitochondrion]

57. 2obut transporter  mitochondrial
   2-Oxobutanoate [cytosol] <=> 2-Oxobutanoate [mitochondrion]

58. 5-Formyltetrahydrofolate uptake carrier, mitochondria
   H+ [cytosol] + 5-Formyltetrahydrofolate [cytosol] <=> H+ [mitochondrion] + 5-Formyltetrahydrofolate [mitochondrion]

59. Beta-alanine transport, mitochondria
   Beta-Alanine [cytosol] <=> Beta-Alanine [mitochondrion]

60. AMP transport, mitochondria
   AMP [cytosol] <=> AMP [mitochondrion]

61. CMP transport, mitochondria
   CMP [cytosol] <=> CMP [mitochondrion]

62. Ammonia transport, mitochondria
   H+ [cytosol] + Ammonium [cytosol] <=> H+ [mitochondrion] + Ammonium [mitochondrion]

63. Phosphate transporter  mitochondrial
   H+ [cytosol] + Phosphate [cytosol] <=> H+ [mitochondrion] + Phosphate [mitochondrion]
   Genes: PHATRDRAFT_39515 or PHATRDRAFT_19030 or PHATRDRAFT_22279 or PHATRDRAFT_22315

64. Sulfate transport, mitochondria
   2 H+ [cytosol] + Sulfate [cytosol] <=> 2 H+ [mitochondrion] + Sulfate [mitochondrion]

65. SO3 transport, mitochondria
   Sulfite [cytosol] <=> Sulfite [mitochondrion]

66. ADP/ATP antiport, mitochondria step 1
   ADP [cytosol] => ADP [mitochondrion]
   Genes: PHATRDRAFT_15797

67. Nad transport, mitochondrial
   Nicotinamide adenine dinucleotide [cytosol] => Nicotinamide adenine dinucleotide [mitochondrion]

68. CoA transporter  mitochondrial   irreversible
   Coenzyme A [cytosol] => Coenzyme A [mitochondrion]
   Genes: PHATRDRAFT_16286

69. COA/Dephospho-CoA antiport: mitochondria and cytosol
   Dephospho-CoA [mitochondrion] => Dephospho-CoA [cytosol]
   Genes: PHATRDRAFT_16286

70. FAD transport to mitochondria from the cytosol
   ADP [mitochondrion] + Flavin adenine dinucleotide oxidized [cytosol] => ADP [cytosol] + Flavin adenine dinucleotide oxidized [mitochondrion]
   Genes: PHATRDRAFT_17914

71. Thiamine diphosphate transport  mitochondria
   Thiamine diphosphate [cytosol] => Thiamine diphosphate [mitochondrion]

72. Biotin transport from the mitochondria to the cytosol
   Biotin [mitochondrion] => Biotin [cytosol]

73. 5,6,7,8-Tetrahydrofolate transport, diffusion, mitochondrial
   5,6,7,8-Tetrahydrofolate [cytosol] => 5,6,7,8-Tetrahydrofolate [mitochondrion]
   Genes: PHATRDRAFT_21970

74. 5,10-Methylenetetrahydrofolate transport from the cytosol to the mitochondria
   5,10-Methylenetetrahydrofolate [cytosol] => 5,10-Methylenetetrahydrofolate [mitochondrion]
   Genes: PHATRDRAFT_21970

75. S adenosyl L homocysteine reversible transport  mitochondrial
   S-Adenosyl-L-homocysteine [mitochondrion] => S-Adenosyl-L-homocysteine [cytosol]

76. Active transport
   Putrescine [mitochondrion] <=> Putrescine [cytosol]

77. Acetoacetate transport via diffusion, mitochondria
   Acetoacetate [cytosol] => Acetoacetate [mitochondrion]

78. Heme O transport from cytosol to the mitochondria
   Heme O [cytosol] => Heme O [mitochondrion]

79. Hydrogen sulfide diffusion between the cytosol and mitochondria
   Hydrogen sulfide [cytosol] => Hydrogen sulfide [mitochondrion]

80. Adenine reversible transport  mitochondria
   Adenine [mitochondrion] => Adenine [cytosol]

81. Agmatine transport from cytosol to the mitochondria
   Agmatine [cytosol] => Agmatine [mitochondrion]

82. CTP transport from cytosol to the mitochondria
   CTP [cytosol] => CTP [mitochondrion]

83. 4a-hydroxytetrahydrobiopterin transport from cytosol to the mitochondria
   4a-Hydroxytetrahydrobiopterin [cytosol] => 4a-Hydroxytetrahydrobiopterin [mitochondrion]

84. Myo-Inositol transport from mitochondria to the cytosol
   Myo-Inositol [mitochondrion] => Myo-Inositol [cytosol]

85. Succinate fumarate transport  mitochondrial
   Fumarate [mitochondrion] + Succinate [cytosol] => Succinate [mitochondrion] + Fumarate [cytosol]
   Genes: PHATRDRAFT_23709

86. Aspartate semialdehyde transport, mitochondria
   L-Aspartate 4-semialdehyde [cytosol] => L-Aspartate 4-semialdehyde [mitochondrion]

87. THBP transport, mitochondria
   Tetrahydrobiopterin [cytosol] <=> Tetrahydrobiopterin [mitochondrion]

88. 5,10-Methenyltetrahydrofolate uptake carrier, mitochondria
   H+ [cytosol] + 5,10-Methenyltetrahydrofolate [cytosol] <=> H+ [mitochondrion] + 5,10-Methenyltetrahydrofolate [mitochondrion]

89. Ornithine transport out of cytosol into the mitochondria
   Ornithine [cytosol] => Ornithine [mitochondrion]
   Genes: PHATRDRAFT_5175

90. Heptanal transport out of mitochondria into the cytosol
   Heptanal [mitochondrion] => Heptanal [cytosol]

91. Heptanoyl-l-carnitine:carnitine antiport (Cytosol to mitochondria)
   L-Carnitine [mitochondrion] + Heptanoyl-l-carnitine [cytosol] => L-Carnitine [cytosol] + Heptanoyl-l-carnitine [mitochondrion]

92. (E)-hexadeca-2-enoyl-l-carnitine:carnitine antiport (Cytosol to mitochondria)
   L-Carnitine [mitochondrion] + (2E)-hexadecenoyl-l-carnitine [cytosol] => L-Carnitine [cytosol] + (2E)-hexadecenoyl-l-carnitine [mitochondrion]

93. FAD transport by free diffusion, mitochondria
   Flavin adenine dinucleotide oxidized [cytosol] => Flavin adenine dinucleotide oxidized [mitochondrion]

94. Cyanide transport via diffusion (mitochondrial)
   Hydrogen cyanide [cytosol] => Hydrogen cyanide [mitochondrion]

95. 1D-myo-Inositol 3-phosphate transport from the cytosol to the mitochondria
   1D-myo-Inositol 3-phosphate [cytosol] => 1D-myo-Inositol 3-phosphate [mitochondrion]

96. Acetaldehyde mitochondrial diffusion
   Acetaldehyde [mitochondrion] <=> Acetaldehyde [cytosol]

97. Cyanate transport, mitochondria
   Cyanate [mitochondrion] <=> Cyanate [cytosol]

98. Thiocyanate transport via diffusion (mitochondrial)
   Thiocyanate [mitochondrion] <=> Thiocyanate [cytosol]

99. D-Lactate transport, mitochondria
   D-Lactate [mitochondrion] <=> D-Lactate [cytosol]

100. ADP/ATP antiport, mitochondria, step 2
   ATP [mitochondrion] => ATP [cytosol]
   Genes: PHATRDRAFT_15797